Pentose phosphate pathway in Shigella flexneri 2a (genome 42897.88)
Subsystem of BiGGr 42897_88, a genome-scale metabolic model of Shigella flexneri 2a (genome 42897.88). It holds 12 reactions and 13 genes.
The model file names no subsystems; reactions are grouped by the subsystem or pathway that their identifiers have in BiGG, VMH, KEGG or MetaCyc, so a group may be only a fragment of its pathway.

- D-glucopyranose 6-phosphate(2-) + NADP(3-) ⇌ 6-O-phosphonato-D-glucono-1,5-lactone(2-) + hydron + NADPH(4-) in the cytosol. glucose 6-phosphate dehydrogenase (EC 1.1.1.363, 1.1.1.49), encoded by KCNLKOCK_01258. Rhea 15841.
- 6-O-phosphonato-D-glucono-1,5-lactone(2-) + H2O → 6-phosphonatooxy-D-gluconate + hydron in the cytosol. 6-phosphogluconolactonase (EC 3.1.1.31), encoded by KCNLKOCK_02400. Rhea 12556.
- 6-phosphonatooxy-D-gluconate → 2-dehydro-3-deoxy-6-phosphonato-D-gluconate(3-) + H2O in the cytosol. 6-phosphogluconate dehydratase (EC 4.2.1.12), encoded by KCNLKOCK_01259. Rhea 17277.
- 2-dehydro-3-deoxy-6-phosphonato-D-gluconate(3-) → glyceraldehyde 3-phosphate(2-) + pyruvate in the cytosol. 2-dehydro-3-deoxy-phosphogluconate aldolase (EC 4.1.2.14, 4.1.2.55), encoded by KCNLKOCK_01260.
- glyceraldehyde 3-phosphate(2-) + sedoheptulose 7-phosphate(2-) ⇌ D-erythrose 4-phosphate(2-) + beta-D-fructofuranose 6-phosphate(2-) in the cytosol. transaldolase (EC 2.2.1.2), encoded by KCNLKOCK_03347 or KCNLKOCK_00528.
- sedoheptulose 1,7-bisphosphate(4-) ⇌ glycerone phosphate(2-) + D-erythrose 4-phosphate(2-) in the cytosol. Sedoheptulose 1,7-bisphosphate D-glyceraldehyde-3-phosphate-lyase (EC 4.1.2, 4.1.2.13), encoded by KCNLKOCK_00085. Rhea 30167.
- D-erythrose 4-phosphate(2-) + D-xylulose 5-phosphate(2-) ⇌ beta-D-fructofuranose 6-phosphate(2-) + glyceraldehyde 3-phosphate(2-) in the cytosol. transketolase (EC 2.2.1.1), encoded by KCNLKOCK_00070 or KCNLKOCK_00527.
- D-ribofuranose 5-phosphate(2-) + D-xylulose 5-phosphate(2-) ⇌ glyceraldehyde 3-phosphate(2-) + sedoheptulose 7-phosphate(2-) in the cytosol. transketolase (EC 2.2.1.1), encoded by KCNLKOCK_00070 or KCNLKOCK_00527.
- ATP(4-) + sedoheptulose 7-phosphate(2-) → ADP(3-) + hydron + sedoheptulose 1,7-bisphosphate(4-) in the cytosol. phosphofructokinase (s7p) (EC 2.7.1, 2.7.1.11), encoded by KCNLKOCK_03879. Rhea 31443.
- 6-phosphonatooxy-D-gluconate + NADP(3-) → CO2 + NADPH(4-) + D-ribulose 5-phosphate(2-) in the cytosol. phosphogluconate dehydrogenase (EC 1.1.1.351, 1.1.1.44), encoded by KCNLKOCK_00968. Rhea 10116.
- D-ribulose 5-phosphate(2-) ⇌ D-xylulose 5-phosphate(2-) in the cytosol. ribulose 5-phosphate 3-epimerase (EC 5.1.3.1), encoded by KCNLKOCK_04511. Rhea 13677.
- D-ribofuranose 5-phosphate(2-) ⇌ D-ribulose 5-phosphate(2-) in the cytosol. ribose-5-phosphate isomerase (EC 5.3.1.6), encoded by KCNLKOCK_00096.

Genes: KCNLKOCK_03879, KCNLKOCK_01260, KCNLKOCK_02400, KCNLKOCK_04511, KCNLKOCK_03347, KCNLKOCK_00528, KCNLKOCK_00070, KCNLKOCK_00527, KCNLKOCK_01259, KCNLKOCK_00968, KCNLKOCK_01258, KCNLKOCK_00085, KCNLKOCK_00096